One subsystem of Path2Models BMID000000142798, a genome-scale metabolic model of Enterobacter cloacae subsp. cloacae ENHKU01: 35 reactions and 47 genes.
The model assigns no subsystems; reactions are grouped by the KEGG pathway of their KEGG reaction, so a group may be only a fragment of its pathway. Arrows are two-way because the pipeline did not curate directions.

1. alpha-D-Glucose 6-phosphate ketol-isomerase, EC 5.3.1.9
   beta-D-fructofuranose 6-phosphate(2-) <=> alpha-D-glucose 6-phosphate(2-)  (intracellular)
   Genes: ECENHK_01330

2. alpha-D-Glucose 1-phosphate 1,6-phosphomutase, EC 5.4.2.10, 5.4.2.2, 5.4.2.5, 5.4.2.6, 5.4.2.8
   alpha-D-glucose 6-phosphate(2-) <=> alpha-D-glucose 1-phosphate(2-)  (intracellular)
   Genes: ECENHK_06500

3. UTP:alpha-D-glucose-1-phosphate uridylyltransferase, EC 2.7.7.9
   H(+) + diphosphate(3-) + UDP-D-glucose(2-) <=> H(+) + UTP (3-) + alpha-D-glucose 1-phosphate(2-)  (intracellular)
   Genes: ECENHK_12825 or ECENHK_14630

4. UDP-glucose glucophosphohydrolase, EC 3.6.1.45, 3.6.1.8, 3.6.1.9
   H2O + UDP-D-glucose(2-) <=> 2 H(+) + UMP(2-) + alpha-D-glucose 1-phosphate(2-)  (intracellular)
   Genes: ECENHK_17810

5. ATP:alpha-D-glucose-1-phosphate adenylyltransferase, EC 2.7.7.27
   H(+) + ATP + alpha-D-glucose 1-phosphate(2-) <=> diphosphate(3-) + ADP-D-glucose  (intracellular)
   Genes: ECENHK_20810

6. ADP-glucose:1,4-alpha-D-glucan 4-alpha-D-glucosyltransferase, EC 2.4.1.21
   linear maltodextrin + ADP <=> ADP-D-glucose + linear maltodextrin  (intracellular)
   Genes: ECENHK_20805

7. 1,4-alpha-D-Glucan:1,4-alpha-D-glucan 6-alpha-D-(1,4-alpha-D-glucano)-transferase, EC 2.4.1.18
   linear maltodextrin <=> starch  (intracellular)
   Genes: ECENHK_20820

8. 1,4-alpha-D-Glucan glucanohydrolase, EC 3.2.1.1
   starch <=> starch + H2O  (intracellular)
   Genes: ECENHK_00945 or ECENHK_14070

9. 1,4-alpha-D-Glucan:orthophosphate alpha-D-glucosyltransferase, EC 2.4.1.1
   linear maltodextrin + alpha-D-glucose 1-phosphate(2-) <=> starch + phosphate  (intracellular)
   Genes: ECENHK_20770 or ECENHK_20800

10. R09995
   alpha,alpha-trehalose <=> starch  (intracellular)
   Genes: ECENHK_11210 or ECENHK_11215 or ECENHK_20815

11. 1,4-alpha-D-Glucan:1,4-alpha-D-glucan 4-alpha-D-glycosyltransferase, EC 2.4.1.25
   maltose <=> D-glucopyranose + linear maltodextrin  (intracellular)
   Genes: ECENHK_20765 or ECENHK_04955 or ECENHK_07110 or ECENHK_21950

12. alpha,alpha-Trehalose-6-phosphate phosphoglucohydrolase, EC 3.2.1.122, 3.2.1.93
   H2O + alpha,alpha-trehalose 6-phosphate(2-) <=> D-glucopyranose + beta-D-glucose 6-phosphate(2-)  (intracellular)
   Genes: ECENHK_00335 or ECENHK_16485 or ECENHK_02500 or ECENHK_21210

13. beta-D-Glucose 1-phosphate 1,6-phosphomutase, EC 5.4.2.6
   beta-D-glucose 1-phosphate(2-) <=> beta-D-glucose 6-phosphate(2-)  (intracellular)
   Genes: ECENHK_12170

14. Maltose-6'-phosphate 6-phosphoglucohydrolase, EC 3.2.1.122
   H2O + maltose 6'-phosphate(2-) <=> D-glucopyranose + beta-D-glucose 6-phosphate(2-)  (intracellular)
   Genes: ECENHK_00335 or ECENHK_16485

15. alpha,alpha-trehalose glucohydrolase, EC 3.2.1.28
   alpha,alpha-trehalose + H2O <=> 2 D-glucopyranose  (intracellular)
   Genes: ECENHK_13305 or ECENHK_20970

16. sucrose:phosphate alpha-D-glucosyltransferase, EC 2.4.1.7
   sucrose + phosphate <=> beta-D-fructofuranose + alpha-D-glucose 1-phosphate(2-)  (intracellular)
   Genes: ECENHK_12210

17. ATP:D-fructose 6-phosphotransferase, EC 2.7.1.1, 2.7.1.4
   H(+) + ADP + beta-D-fructofuranose 6-phosphate(2-) <=> beta-D-fructofuranose + ATP  (intracellular)
   Genes: ECENHK_04920 or ECENHK_11310

18. Sucrose 6-phosphate fructohydrolase, EC 3.2.1.26, 3.2.1.-
   H2O + Sucrose 6-phosphate <=> beta-D-fructofuranose + alpha-D-glucose 6-phosphate(2-)  (intracellular)
   Genes: ECENHK_11295 or ECENHK_14845

19. ATP:alpha-D-glucose 6-phosphotransferase, EC 2.7.1.1, 2.7.1.2
   H(+) + alpha-D-glucose 6-phosphate(2-) + ADP <=> ATP + alpha-D-glucose  (intracellular)
   Genes: ECENHK_15920

20. sucrose alpha-glucohydrolase, EC 3.2.1.20, 3.2.1.21, 3.2.1.22, 3.2.1.26, 3.2.1.48
   sucrose + H2O <=> beta-D-fructofuranose + alpha-D-glucose  (intracellular)
   Genes: ECENHK_04955 or ECENHK_07110 or ECENHK_21950 or ECENHK_11295 or ECENHK_14845

21. D-Glucoside glucohydrolase, EC 3.2.1.21
   H2O + D-glucoside <=> a primary alcohol + alpha-D-glucose  (intracellular)
   Genes: ECENHK_09295

22. maltose glucohydrolase, EC 3.2.1.20
   maltose + H2O <=> 2 alpha-D-glucose  (intracellular)
   Genes: ECENHK_04955 or ECENHK_07110 or ECENHK_21950 or ECENHK_20765

23. alpha-D-Glucose 6-phosphate phosphohydrolase, EC 3.1.3.9
   H2O + alpha-D-glucose 6-phosphate(2-) <=> phosphate + alpha-D-glucose  (intracellular)
   Genes: ECENHK_15920

24. UDPglucose:D-glucose-6-phosphate 1-alpha-D-glucosyltransferase, EC 2.4.1.15
   H(+) + UDP + alpha,alpha-trehalose 6-phosphate(2-) <=> alpha-D-glucose 6-phosphate(2-) + UDP-D-glucose(2-)  (intracellular)
   Genes: ECENHK_13890

25. UDP-glucose:NAD+ 6-oxidoreductase, EC 1.1.1.22
   H2O + UDP-D-glucose(2-) + 2 NAD(+) <=> 3 H(+) + 2 NADH(2-) + UDP-alpha-D-glucuronate(3-)  (intracellular)
   Genes: ECENHK_14550

26. UDP-glucuronate 4-epimerase, EC 5.1.3.6
   UDP-alpha-D-galacturonate <=> UDP-alpha-D-glucuronate(3-)  (intracellular)
   Genes: ECENHK_14545

27. UDP-glucose:glycogen 4-alpha-D-glucosyltransferase, EC 2.4.1.12
   UDP + Cellulose <=> UDP-D-glucose(2-) + Cellulose  (intracellular)
   Genes: ECENHK_21065

28. 1,4-beta-D-Glucan glucohydrolase, EC 3.2.1.21
   H2O + Cellulose <=> beta-D-glucose + Cellulose  (intracellular)
   Genes: ECENHK_09295

29. cellobiose glucohydrolase, EC 3.2.1.21
   H2O + cellobiose <=> 2 beta-D-glucose  (intracellular)
   Genes: ECENHK_09295

30. 1,4-(1,3;1,4)-beta-D-Glucan 4-glucanohydrolase, EC 3.2.1.4, 3.2.1.91
   H2O + Cellulose <=> cellobiose + Cellulose  (intracellular)
   Genes: ECENHK_21055 or ECENHK_21095

31. Pectin pectylhydrolase, EC 3.1.1.11
   H2O + a pectin <=> methanol + Pectate  (intracellular)
   Genes: ECENHK_06795

32. Trehalose-6-phosphate phosphohydrolase, EC 3.1.3.12
   H2O + alpha,alpha-trehalose 6-phosphate(2-) <=> alpha,alpha-trehalose + phosphate  (intracellular)
   Genes: ECENHK_13895

33. R02780, EC 2.7.1.69
   2 H(+) + alpha,alpha-trehalose 6-phosphate(2-) + Protein histidine <=> alpha,alpha-trehalose + Protein N(pi)-phospho-L-histidine  (intracellular)
   Genes: ECENHK_02505 or ECENHK_16045

34. Protein-N(pai)-phosphohistidine:sugar N(pai)-phosphotransferase, EC 2.7.1.69
   2 H(+) + maltose 6'-phosphate(2-) + Protein histidine <=> maltose + Protein N(pi)-phospho-L-histidine  (intracellular)
   Genes: ECENHK_09710 or ECENHK_16045 or ECENHK_16480 or ECENHK_17785

35. D-xylose xylohydrolase, EC 3.2.1.37
   H2O + 1,4-beta-D-Xylan <=> D-xylose + 1,4-beta-D-Xylan  (intracellular)
   Genes: ECENHK_02590

Genes: ECENHK_01330, ECENHK_06500, ECENHK_15920, ECENHK_12825, ECENHK_14630, ECENHK_14550, ECENHK_06795, ECENHK_04920, ECENHK_11310, ECENHK_17810, ECENHK_09295, ECENHK_00335, ECENHK_16485, ECENHK_02500, ECENHK_21210, ECENHK_02590, ECENHK_11295, ECENHK_14845, ECENHK_04955, ECENHK_07110, ECENHK_21950, ECENHK_21055, ECENHK_21095, ECENHK_21065, ECENHK_14545, ECENHK_13890, ECENHK_20810, ECENHK_20820, ECENHK_13895, ECENHK_13305, ECENHK_20970, ECENHK_12170, ECENHK_00945, ECENHK_14070, ECENHK_20765, ECENHK_20770, ECENHK_20800, ECENHK_20805, ECENHK_12210, ECENHK_02505, ECENHK_16045, ECENHK_09710, ECENHK_16480, ECENHK_17785, ECENHK_11210, ECENHK_11215, ECENHK_20815

Subsystem: Starch and sucrose metabolism